One subsystem of Path2Models BMID000000142800, a genome-scale metabolic model of Dehalobacter sp. CF: 3 reactions and 2 genes.
The model assigns no subsystems; reactions are grouped by the KEGG pathway of their KEGG reaction, so a group may be only a fragment of its pathway. Arrows are two-way because the pipeline did not curate directions.

1. 5,10-Methylenetetrahydrofolate:glycine hydroxymethyltransferase, EC 2.1.2.1
   (6R)-5,10-methylenetetrahydrofolate + H2O + glycine <=> L-serine + (6S)-5,6,7,8-tetrahydrofolate  (intracellular)
   Genes: DCF50_p2888

2. L-aspartate:ammonia ligase (AMP-forming), EC 6.3.1.1, 6.3.5.4
   H(+) + diphosphate(3-) + AMP + L-asparagine zwitterion <=> NH4(+) + ATP + L-aspartate(1-)  (intracellular)
   Genes: DCF50_p580

3. L-Asparagine amidohydrolase, EC 3.5.1.1, 3.5.1.38, 3.5.5.4
   NH4(+) + L-aspartate(1-) <=> L-asparagine zwitterion + H2O  (intracellular)
   Genes: DCF50_p580

Genes: DCF50_p2888, DCF50_p580

Subsystem: Cyanoamino acid metabolism